AGORA2 Escherichia coli KTE192: genome-scale metabolic model of Escherichia coli KTE192 (version 2.01)
AGORA2 reconstructs the metabolism of human-associated microbes: drafts from KBase/ModelSEED refined with the DEMETER pipeline (Heinken et al. 2023, PMID 36658342).

The model has 3573 reactions, 3105 metabolites and 1448 genes. Metabolites by compartment: cytosol 2003, extracellular space 551, periplasm 551.

Subsystems (reactions, genes):
- Transport, periplasmatic: 1137, 0
- Exchange/demand reaction: 571, 113
- Glycerophospholipid metabolism: 205, 78
- Drug metabolism: 182, 4
- Fatty acid synthesis: 133, 14
- Nucleotide interconversion: 86, 75
- Arginine and proline metabolism: 45, 73
- Cell wall biosynthesis: 41, 38
- Reactions with no subsystem: 41, 19
- Glycolysis/gluconeogenesis: 39, 71
- Pyruvate metabolism: 34, 82
- Xenobiotics metabolism: 34, 39
- Valine, leucine, and isoleucine metabolism: 32, 40
- Pentose and glucuronate interconversions: 32, 60
- Pentose phosphate pathway: 31, 52
- Lipopolysaccharide biosynthesis: 31, 33
- Methionine and cysteine metabolism: 30, 40
- Fructose and mannose metabolism: 30, 63
- Folate metabolism: 29, 32
- Ubiquinone and other terpenoid-quinone biosynthesis: 28, 17
- Citric acid cycle: 26, 48
- Starch and sucrose metabolism: 26, 30
- Flavonoid, isoflavonoid, and polyphenol metabolism: 23, 21
- Glycine, serine, alanine, and threonine metabolism: 23, 42
- Pyrimidine synthesis: 23, 22
- Lysine metabolism: 21, 24
- Fatty acid oxidation: 21, 22
- Vitamin B12 metabolism: 21, 15
- Glyoxylate and dicarboxylate metabolism: 20, 47
- NAD metabolism: 20, 30
- Terpenoid backbone biosynthesis: 20, 17
- Phenylalanine metabolism: 20, 25
- Biotin metabolism: 19, 12
- Tryptophan metabolism: 18, 28
- Aminosugar metabolism: 18, 31
- Peptide metabolism: 18, 10
- Propanoate metabolism: 17, 37
- Purine catabolism: 17, 28
- Pyrimidine catabolism: 16, 21
- Miscellaneous: 16, 28
- Vitamin B2 metabolism: 16, 24
- Histidine metabolism: 16, 19
- Vitamin B6 metabolism: 15, 25
- Sulfur metabolism: 15, 22
- Thiamine metabolism: 15, 23
- Galactose metabolism: 15, 21
- CoA synthesis: 13, 11
- Glutamate metabolism: 13, 23
- Purine synthesis: 13, 15
- Sphingolipid metabolism: 13, 7
- Inositol phosphate metabolism: 12, 11
- Glutathione metabolism: 12, 23
- Alanine and aspartate metabolism: 12, 17
- Butanoate metabolism: 10, 11
- Tyrosine metabolism: 9, 19
- Heme synthesis: 9, 12
- Ascorbate and aldarate metabolism: 8, 11
- Beta-alanine metabolism: 8, 19
- Urea cycle: 8, 19
- Nucleotide sugar metabolism: 7, 15
- N-glycan degradation: 7, 7
- Bile acid metabolism: 6, 2
- Others: 6, 8
- Methane metabolism: 5, 8
- Plant polysaccharide degradation: 5, 4
- Cholesterol metabolism: 5, 5
- O-glycan degradation: 5, 3
- Unassigned: 5, 10
- Aminobenzoate degradation: 4, 7
- Nucleotide salvage pathway: 4, 6
- Phenylpropanoid biosynthesis: 4, 2
- Squalene and cholesterol synthesis: 4, 8
- Primary amine metabolism: 4, 5
- Geraniol degradation: 4, 9
- Nitrogen metabolism: 4, 4
- Vitamin A metabolism: 4, 13
- Zeatin biosynthesis: 3, 3
- Fluorobenzoate degradation: 3, 1
- Benzoate degradation: 3, 2
- Steroid metabolism: 3, 5
- Tetrahydrobiopterin metabolism: 3, 2
- Fatty acid biosynthesis: 3, 2
- Taurine and hypotaurine metabolism: 3, 8
- ROS detoxification: 3, 8
- Toluene degradation: 2, 3
- Atrazine degradation: 2, 2
- Oxidative phosphorylation: 2, 3
- Biosynthesis of siderophore group nonribosomal peptides: 2, 4
- Diterpenoid biosynthesis: 2, 1
- tRNA Charging: 2, 3
- Bile acid synthesis: 2, 11
- Histone phosphorylation: 2, 5
- Limonene and pinene degradation: 2, 3
- Naphthalene degradation: 2, 4
- CoA catabolism: 2, 3
- Isoquinoline alkaloid biosynthesis: 2, 2
- Selenoamino acid metabolism: 2, 5
- Carbon fixation pathways in prokaryotes: 1, 4
- Glycine, serine and threonine metabolism: 1, 1
- Ether lipid metabolism: 1, 1
- Transport, extracellular: 1, 0
- C5-branched dibasic acid metabolism: 1, 2
- Nicotine degradation: 1, 1
- Heparan sulfate degradation: 1, 1
- Inorganic ion metabolism: 1, 1
- Glycosphingolipid metabolism: 1, 1
- Arachidonic acid metabolism: 1, 2
- D-Arginine and D-ornithine metabolism: 1, 2
- Cyanoamino acid metabolism: 1, 3
- Lipoate metabolism: 1, 2
- Carbon fixation in photosynthetic organisms: 1, 1